# Nicotinate and nicotinamide metabolism - Campylobacter jejuni subsp. jejuni 00-1597
KEGG pathway cjl00760
Organism: Campylobacter jejuni subsp. jejuni 00-1597 (Prokaryotes > Bacteria > Campylobacterota > Campylobacter)
The steps and any description are KEGG's general ones. This genome's genes are matched to them by orthology.
Class: Metabolism > Metabolism of cofactors and vitamins

Reactions:
  Nicotinate D-ribonucleotide <=> Deamino-NAD+. ATP + Nicotinate D-ribonucleotide <=> Diphosphate + Deamino-NAD+ (R03005, EC 2.7.7.18). Catalysed by nicotinate-nucleotide adenylyltransferase: PJ17_07390.
  Deamino-NAD+ => NAD+. ATP + Deamino-NAD+ + Ammonia <=> AMP + Diphosphate + NAD+ (R00189, EC 6.3.1.5). Catalysed by NAD+ synthase: PJ17_03935.
  Nicotinate D-ribonucleotide <=> Nicotinate. Nicotinate D-ribonucleotide + Diphosphate + ADP + Orthophosphate <=> Nicotinate + 5-Phospho-alpha-D-ribose 1-diphosphate + ATP + H2O + H+ (R01724, EC 6.3.4.21). Catalysed by nicotinate phosphoribosyltransferase: PJ17_01110.
  Nicotinate D-ribonucleotide => Nicotinate D-ribonucleoside. Nicotinate D-ribonucleotide + H2O <=> Nicotinate D-ribonucleoside + Orthophosphate (R03346, EC 3.1.3.5). Catalysed by 5'/3'-nucleotidase: PJ17_01425.
  Nicotinamide D-ribonucleotide <=> NAD+. ATP + Nicotinamide D-ribonucleotide <=> Diphosphate + NAD+ (R00137, EC 2.7.7.18). Catalysed by nicotinate-nucleotide adenylyltransferase: PJ17_07390.
  NAD+ => NADP+. ATP + NAD+ <=> ADP + NADP+ (R00104, EC 2.7.1.23). Catalysed by NAD+ kinase: pnk (PJ17_03105).
  NAD+ => Nicotinamide. NAD+ + Histone N6-acetyl-L-lysine + H2O <=> Nicotinamide + Histone-L-lysine + O-Acetyl-ADP-ribose + H+ (R10633, EC 2.3.1.286). Catalysed by NAD-dependent protein deacetylase/lipoamidase: PJ17_05400.
  NAD+ => Nicotinamide. NAD+ + Protein N6-acetyl-L-lysine + H2O <=> Nicotinamide + Protein lysine + O-Acetyl-ADP-ribose + H+ (R10634, EC 2.3.1.286). Catalysed by NAD-dependent protein deacetylase/lipoamidase: PJ17_05400.
  Nicotinamide D-ribonucleotide => Nicotinate D-ribonucleotide. Nicotinamide D-ribonucleotide + H2O <=> Nicotinate D-ribonucleotide + Ammonia (R02322, EC 3.5.1.42). Catalysed by nicotinamide-nucleotide amidase: PJ17_05460.
  Nicotinamide D-ribonucleotide => Nicotinamide-beta-riboside. Nicotinamide D-ribonucleotide + H2O <=> Nicotinamide-beta-riboside + Orthophosphate (R02323, EC 3.1.3.5). Catalysed by 5'/3'-nucleotidase: PJ17_01425.
